Achromobacter xylosoxidans GCA_001051055.1 (cristalzucsd/Achromobacter_xylosoxidans): Glutamate metabolism
Organism: Achromobacter xylosoxidans
6 reactions and 12 genes.
The model file names no subsystems; reactions are grouped by the subsystem or pathway that their identifiers have in BiGG, VMH, KEGG or MetaCyc, so a group may be only a fragment of its pathway.

reaction | equation | compartment | EC | gene rule | PMID
GLUNpp: Glutaminase | H2O + L-Glutamine → Ammonium + L-Glutamate | periplasm | 6.3.5.2, 4.3.3.6, 6.3.5.5, 1.4.7.1, 6.3.5.4, 3.5.1.2, 6.3.4.2, 1.4.1.13, 3.5.1.38 | (G_AKP87761__46__1 [AKP87761.1] and G_AKP87762__46__1 [AKP87762.1]) or G_AKP89247__46__1 [AKP89247.1] or G_AKP88887__46__1 [AKP88887.1] or G_AKP90117__46__1 [AKP90117.1] or G_AKP91508__46__1 [AKP91508.1] or G_AKP91509__46__1 [AKP91509.1] or G_AKP92060__46__1 [AKP92060.1] | -
GLUN: Glutaminase | L-Glutamine + H2O → Ammonium + L-Glutamate | cytoplasm | 6.3.5.2, 4.3.3.6, 6.3.5.5, 1.4.7.1, 6.3.5.4, 3.5.1.2, 6.3.4.2, 1.4.1.13, 3.5.1.38 | (G_AKP87761__46__1 [AKP87761.1] and G_AKP87762__46__1 [AKP87762.1]) or G_AKP89247__46__1 [AKP89247.1] or G_AKP88887__46__1 [AKP88887.1] or G_AKP90117__46__1 [AKP90117.1] or G_AKP91508__46__1 [AKP91508.1] or G_AKP91509__46__1 [AKP91509.1] or G_AKP92060__46__1 [AKP92060.1] | -
GLUDC: Glutamate Decarboxylase | H+ + L-Glutamate → 4-Aminobutanoate + CO2 | cytoplasm | 4.1.1.15 | G_AKP89023__46__1 [AKP89023.1] | -
GLUDy: Glutamate dehydrogenase (NADP) | NADP+ + L-Glutamate + H2O ⇌ 2-Oxoglutarate + H+ + Ammonium + NADPH | cytoplasm | 1.4.1.13, 1.4.1.3, 1.4.1.4 | G_AKP92498__46__1 [AKP92498.1] or G_AKP90825__46__1 [AKP90825.1] or (G_AKP87761__46__1 [AKP87761.1] and G_AKP87762__46__1 [AKP87762.1]) | -
GLUSy: Glutamate synthase (NADPH) | 2-Oxoglutarate + H+ + L-Glutamine + NADPH → NADP+ + 2 L-Glutamate | cytoplasm | 1.4.1.13 | G_AKP87761__46__1 [AKP87761.1] and G_AKP87762__46__1 [AKP87762.1] | -
GLNS: Glutamine synthetase | Ammonium + ATP + L-Glutamate → H+ + ADP + Phosphate + L-Glutamine | cytoplasm | 6.3.1.2 | G_AKP90327__46__1 [AKP90327.1] | -